Model Exported from COBRA Toolbox (arendma/COMMIT): Urea cycle and metabolism of amino groups
Organism: Chlamydomonas reinhardtii
10 reactions and 7 genes.

1. ornithine carbamoyltransferase, EC 2.1.3.3
   Carbamoyl phosphate + L-Ornithine <-> L-Citrulline + Phosphate  (cytosol)
   Genes: Cre12.g489700.t1.2

2. argininosuccinate synthase, EC 6.3.4.5
   L-Aspartate + ATP + L-Citrulline -> AMP + N(omega)-(L-Arginino)succinate + 2 H+ + Diphosphate  (cytosol)
   Genes: Cre09.g416050.t1.2

3. argininosuccinate lyase, EC 4.3.2.1
   N(omega)-(L-Arginino)succinate <-> L-Arginine + Fumarate  (cytosol)
   Genes: Cre01.g021251.t1.1

4. ornithine carbamoyltransferase, chloroplast, EC 2.1.3.3
   Carbamoyl phosphate + L-Ornithine <-> L-Citrulline + Phosphate  (chloroplast)
   Genes: Cre12.g489700.t1.2

5. ornithine carbamoyltransferase, mitochondrial, EC 2.1.3.3
   Carbamoyl phosphate + L-Ornithine <-> L-Citrulline + Phosphate  (mitochondria)
   Genes: Cre12.g489700.t1.2

6. glutamate 5-kinase, EC 2.7.2.11
   ATP + L-Glutamate -> ADP + L-Glutamate 5-phosphate  (cytosol)
   Genes: Cre17.g705850.t1.2

7. S-adenosyl-L-methionine carboxy-lyase
   S-Adenosyl-L-methionine + H+ -> S-Adenosylmethioninamine + CO2  (cytosol)
   Genes: Cre03.g205900.t1.2

8. S-adenosylmethioninamine:putrescine 3-aminopropyltransferase
   S-Adenosylmethioninamine + Putrescine -> 5-Methylthioadenosine + H+ + Spermidine  (cytosol)
   Genes: Cre12.g558450.t1.2

9. methylthioadenosine nucleosidase - adenosylhomocysteine nucleosidase, EC 3.2.2.16, 3.2.2.9
   5-Methylthioadenosine + H2O -> 5-Methylthio-D-ribose + Adenine  (cytosol)
   Genes: Cre03.g162550.t1.1

10. S-adenosylmethioninamine:putrescine 3-aminopropyltransferase, mitochondria, EC 2.5.1.16
   S-Adenosylmethioninamine + Putrescine -> 5-Methylthioadenosine + H+ + Spermidine  (mitochondria)
   Genes: Cre12.g558450.t1.2

Genes: Cre01.g021251.t1.1, Cre12.g489700.t1.2, Cre09.g416050.t1.2, Cre17.g705850.t1.2, Cre03.g205900.t1.2, Cre12.g558450.t1.2, Cre03.g162550.t1.1